menaquinol-4 biosynthesis I in an organism or community that the file does not name
Subsystem of bsubtilis (hollowjellyfish0405/GEM-Analysis-gapseq-AlphaGEM-Zebrafish), a genome-scale metabolic model of an organism or community that the file does not name. It holds 3 reactions and 1 gene.

reaction | equation | compartment | EC | gene rule | PMID
rxn04674 | S-Adenosyl-L-methionine + Demethylphylloquinone -> H+ + S-Adenosyl-homocysteine + Vitamin K1 | cytosol | 2.1.1.163 | sp_P31113_P31113 | -
S-adenosylmethione:2-demthylmenaquinole methyltransferase (menaquinone 8) | S-Adenosyl-L-methionine + 2-Demethylmenaquinol 8 -> H+ + S-Adenosyl-homocysteine + Menaquinol 8 | cytosol | 2.1.1.163 | sp_P31113_P31113 | -
RXN-9220 | S-Adenosyl-L-methionine + 2-[(2E,6E,10E,14E,18E)-3,7,11,15,19,23-hexamethyltetracosa-2,6,10,14,18,22-hexaen-1-yl]naphthalene-1,4-diol -> H+ + S-Adenosyl-homocysteine + Menaquinol6 | cytosol | 2.1.1.163 | sp_P31113_P31113 | -